Organism: Saccharomyces cerevisiae S288C
Source: YMDB

## Proteins
Probable 1-acyl-sn-glycerol-3-phosphate acyltransferase (SLC1, YDL052C, P33333); Glycerol-3-phosphate O-acyltransferase 1 (GPT1, YBL011W, P32784); Glycerol-3-phosphate O-acyltransferase 2 (GPT2, YKR067W, P36148); Lysophospholipid acyltransferase (ALE1, YOR175C, Q08548); CDP-diacylglycerol--glycerol-3-phosphate 3-phosphatidyltransferase (PGS1, YCL004W, P25578); Phosphatidate cytidylyltransferase (CDS1, YBR029C, P38221); Cardiolipin synthase (CRD1, YDL142C, Q07560); Lipase 5 (TGL5, YOR081C, Q12043); Lipase 4 (TGL4, YKR089C, P36165); Phosphatidylglycerophosphatase GEP4, mitochondrial (GEP4, YHR100C, P38812); Taz1p (N1NWI7); Cld1p (N1P9W4); Mitochondrial distribution and morphology protein 35 (MDM35, YKL053C-A, O60200); Mitochondrial distribution and morphology protein 10 (MDM10, YAL010C, P18409); Maintenance of mitochondrial morphology protein 1 (MMM1, YLL006W, P41800); Mitochondrial distribution and morphology protein 34 (MDM34, YGL219C, P53083); Phosphatidate cytidylyltransferase, mitochondrial (TAM41, YGR046W, P53230); Protein UPS1, mitochondrial (UPS1, YLR193C, Q05776); Lysophosphatidic acid:oleoyl-CoA acyltransferase 1 (LOA1, YPR139C, Q06508); Mitochondrial distribution and morphology protein 12 (MDM12, YOL009C, Q92328)

## Metabolites
Coenzyme A; Glycerol 3-phosphate; Pyrophosphate; LPA(16:0/0:0); Cytidine triphosphate; Palmityl-CoA; Dihydroxyacetone phosphate; Cytidine monophosphate; NADPH; NADP; hexadec-2-enoyl-CoA; palmitoyl-CoA; hydron; water; phosphate; PA(16:0/16:1(9Z)); CL(10:0/14:1(9Z)/18:1(11Z)/24:1(9Z)); 1-MLCL(0:0/16:0/16:0/16:0); 2-MLCL(16:0/16:0/16:0/0:0); CDP-DG(10:0/14:1(9Z)); CDP-DG(18:1(11Z)/24:1(9Z)); PA(10:0/14:1(9Z)); PGP(16:0/16:0); PG(16:0/16:0); Glycerone phosphate

## Reactions of these enzymes among the pathway's metabolites
1. PA(10:0/14:1(9Z)) + Hydrogen Ion + Cytidine triphosphate => Pyrophosphate + CDP-DG(10:0/14:1(9Z)); enzyme: Phosphatidate cytidylyltransferase (CDS1), Phosphatidate cytidylyltransferase, mitochondrial (TAM41)
2. CDP-DG(10:0/14:1(9Z)) + Glycerol 3-phosphate => PGP(16:0/16:0) + Hydrogen Ion + Cytidine monophosphate; enzyme: CDP-diacylglycerol--glycerol-3-phosphate 3-phosphatidyltransferase (PGS1)
3. PGP(16:0/16:0) + water => phosphate + PG(16:0/16:0); enzyme: Phosphatidylglycerophosphatase GEP4, mitochondrial (GEP4)
4. PG(16:0/16:0) + CDP-DG(18:1(11Z)/24:1(9Z)) => Cytidine monophosphate + Hydrogen Ion + CL(10:0/14:1(9Z)/18:1(11Z)/24:1(9Z)); enzyme: Cardiolipin synthase (CRD1)
5. CL(10:0/14:1(9Z)/18:1(11Z)/24:1(9Z)) => 1-MLCL(0:0/16:0/16:0/16:0); enzyme: Cld1p (N1P9W4)
6. 2-MLCL(16:0/16:0/16:0/0:0) => CL(10:0/14:1(9Z)/18:1(11Z)/24:1(9Z)); enzyme: Taz1p (N1NWI7)

Pathway: Cardiolipin Biosynthesis CL(10:0/14:1(9Z)/18:1(11Z)/24:1(9Z)) (PW004642)